# Cardiolipin Biosynthesis CL(14:0/18:2(9Z,12Z)/20:5(5Z,8Z,11Z,14Z,17Z)/18:4(6Z,9Z,12Z,15Z)) (SMP0201233, PW202926)

Organism: Homo sapiens
Category: Metabolic

## Summary
Cardiolipin (CL) is an important component of the inner mitochondrial membrane where it constitutes about 20% of the total lipid composition. It is essential for the optimal function of numerous enzymes that are involved in mitochondrial energy metabolism (Wikipedia). Cardiolipin biosynthesis occurs mainly in the mitochondria, but there also exists an alternative synthesis route for CDP-diacylglycerol that takes place in the endoplasmic reticulum. This second route may supplement this pathway. All membrane-localized enzymes are coloured dark green in the image. First, dihydroxyacetone phosphate (or glycerone phosphate) from glycolysis is used by the cytosolic enzyme glycerol-3-phosphate dehydrogenase [NAD(+)] to synthesize sn-glycerol 3-phosphate. Second, the mitochondrial outer membrane enzyme glycerol-3-phosphate acyltransferase esterifies an acyl-group to the sn-1 position of sn-glycerol 3-phosphate to form 1-acyl-sn-glycerol 3-phosphate (lysophosphatidic acid or LPA). Third, the enzyme 1-acyl-sn-glycerol-3-phosphate acyltransferase converts LPA into phosphatidic acid (PA or 1,2-diacyl-sn-glycerol 3-phosphate) by esterifying an acyl-group to the sn-2 position of the glycerol backbone. PA is then transferred to the inner mitochondrial membrane to continue cardiolipin synthesis. Fourth, magnesium-dependent phosphatidate cytidylyltransferase catalyzes the conversion of PA into CDP-diacylglycerol. Fifth, CDP-diacylglycerol--glycerol-3-phosphate 3-phosphatidyltransferase synthesizes phosphatidylglycerophosphate (PGP). Sixth, phosphatidylglycerophosphatase and protein-tyrosine phosphatase dephosphorylates PGP to form phosphatidylglycerol (PG). Last, cardiolipin synthase catalyzes the synthesis of cardiolipin by transferring a phosphatidyl group from a second CDP-diacylglycerol to PG. It requires a divalent metal cation cofactor.

## Reactions among these elements
1. Dihydroxyacetone phosphate + NADH => Glycerol 3-phosphate + NAD; catalyst: Glycerol-3-phosphate dehydrogenase [NAD(+)], cytoplasmic (GPD1)
2. CDP-DG(14:0/18:2(9Z,12Z)) + Glycerol 3-phosphate => PGP(14:0/18:2(9Z,12Z)) + Cytidine monophosphate; catalyst: CDP-diacylglycerol--glycerol-3-phosphate 3-phosphatidyltransferase, mitochondrial
3. Tetradecanoyl-CoA  + Glycerol 3-phosphate => Coenzyme A + LysoPA(14:0/0:0); catalyst: Glycerol-3-phosphate acyltransferase (GPAM), glycerol-3-phosphate acyltransferase
4. LysoPA(14:0/0:0) + Linoleoyl-CoA => Coenzyme A + PA(14:0/18:2(9Z,12Z)); catalyst: 1-Acyl-sn-glycerol-3-phosphate acyltransferase epsilon

## Proteins
Glycerol-3-phosphate dehydrogenase [NAD(+)], cytoplasmic (GPD1, P21695); 1-Acyl-sn-glycerol-3-phosphate acyltransferase epsilon (AGPAT5, Q9NUQ2); Phosphatidate cytidylyltransferase 2 (CDS2, O95674); CDP-diacylglycerol--glycerol-3-phosphate 3-phosphatidyltransferase, mitochondrial (PGS1, Q32NB8); Phosphatidylglycerophosphatase and protein-tyrosine phosphatase 1 (PTPMT1, Q8WUK0); Cardiolipin synthase (CRLS1, Q9UJA2); Glycerol-3-phosphate acyltransferase

## Genes in the diagram
GPAM

## Metabolites
CDP-DG(14:0/18:2(9Z,12Z)); Coenzyme A; Cytidine monophosphate; Cytidine triphosphate; Dihydroxyacetone phosphate; Glycerol 3-phosphate; Hydrogen Ion; Linoleoyl-CoA; LysoPA(14:0/0:0); NAD; NADH; PA(14:0/18:2(9Z,12Z)); PG(16:0/16:0); PGP(14:0/18:2(9Z,12Z)); Phosphate; Pyrophosphate; Tetradecanoyl-CoA ; Water

## References
PMID 16678169, PMID 21173190, PMID 22409430, PMID 16460752, PMID 24549054, PMID 7772607, PMID 14702039, PMID 17974005